# Cardiolipin Biosynthesis CL(18:1(9Z)/20:5(5Z,8Z,11Z,14Z,17Z)/20:3(11Z,14Z,17Z)/22:5(7Z,10Z,13Z,16Z,19Z)) (PW298903)

Organism: Mus musculus
Category: Metabolic
Propagated by homology from PW217532

## Description
Cardiolipin (CL) is an important component of the inner mitochondrial membrane where it constitutes about 20% of the total lipid composition. It is essential for the optimal function of numerous enzymes that are involved in mitochondrial energy metabolism (Wikipedia). Cardiolipin biosynthesis occurs mainly in the mitochondria, but there also exists an alternative synthesis route for CDP-diacylglycerol that takes place in the endoplasmic reticulum. This second route may supplement this pathway. All membrane-localized enzymes are coloured dark green in the image. First, dihydroxyacetone phosphate (or glycerone phosphate) from glycolysis is used by the cytosolic enzyme glycerol-3-phosphate dehydrogenase [NAD(+)] to synthesize sn-glycerol 3-phosphate. Second, the mitochondrial outer membrane enzyme glycerol-3-phosphate acyltransferase esterifies an acyl-group to the sn-1 position of sn-glycerol 3-phosphate to form 1-acyl-sn-glycerol 3-phosphate (lysophosphatidic acid or LPA). Third, the enzyme 1-acyl-sn-glycerol-3-phosphate acyltransferase converts LPA into phosphatidic acid (PA or 1,2-diacyl-sn-glycerol 3-phosphate) by esterifying an acyl-group to the sn-2 position of the glycerol backbone. PA is then transferred to the inner mitochondrial membrane to continue cardiolipin synthesis. Fourth, magnesium-dependent phosphatidate cytidylyltransferase catalyzes the conversion of PA into CDP-diacylglycerol. Fifth, CDP-diacylglycerol--glycerol-3-phosphate 3-phosphatidyltransferase synthesizes phosphatidylglycerophosphate (PGP). Sixth, phosphatidylglycerophosphatase and protein-tyrosine phosphatase dephosphorylates PGP to form phosphatidylglycerol (PG). Last, cardiolipin synthase catalyzes the synthesis of cardiolipin by transferring a phosphatidyl group from a second CDP-diacylglycerol to PG. It requires a divalent metal cation cofactor.

## Reactions among these elements
1. Dihydroxyacetone phosphate + NADH => Glycerol 3-phosphate + NAD; catalysed by Glycerol-3-phosphate dehydrogenase [NAD(+)], cytoplasmic (Gpd1)
2. CDP-DG(18:1(9Z)/20:5(5Z,8Z,11Z,14Z,17Z)) + Glycerol 3-phosphate => PGP(18:1(9Z)/20:5(5Z,8Z,11Z,14Z,17Z)) + Cytidine monophosphate; catalysed by CDP-diacylglycerol--glycerol-3-phosphate 3-phosphatidyltransferase, mitochondrial
3. Oleoyl-CoA + Glycerol 3-phosphate => Coenzyme A + LysoPA(18:1(9Z)/0:0); catalysed by Glycerol-3-phosphate acyltransferase (Gpam), glycerol-3-phosphate acyltransferase
4. LysoPA(18:1(9Z)/0:0) + Eicosapentaenoyl-CoA => Coenzyme A + PA(18:1(9Z)/20:5(5Z,8Z,11Z,14Z,17Z)); catalysed by 1-Acyl-sn-glycerol-3-phosphate acyltransferase epsilon

## Proteins
Glycerol-3-phosphate dehydrogenase [NAD(+)], cytoplasmic (Gpd1, P13707); Glycerol-3-phosphate dehydrogenase [NAD(+)], cytoplasmic (Gpd1, Q5DTS5); 1-Acyl-sn-glycerol-3-phosphate acyltransferase epsilon (Agpat5, Q9D1E8); 1-acyl-sn-glycerol-3-phosphate acyltransferase epsilon (Agpat5, Q8CGN6); Phosphatidate cytidylyltransferase 2 (Cds2, Q99L43); Phosphatidate cytidylyltransferase 2 (Cds2, Q6NSU1); CDP-diacylglycerol--glycerol-3-phosphate 3-phosphatidyltransferase, mitochondrial (Pgs1, Q8BHF7); CDP-diacylglycerol--glycerol-3-phosphate 3-phosphatidyltransferase, mitochondrial (Pgs1, Q8R4R7); Phosphatidylglycerophosphatase and protein-tyrosine phosphatase 1 (Ptpmt1, Q66GT5); Phosphatidylglycerophosphatase and protein-tyrosine phosphatase 1 (Ptpmt1, Q9D622); Glycerol-3-phosphate acyltransferase

## Genes in the diagram
Gpam

## Metabolites
CDP-DG(18:1(9Z)/20:5(5Z,8Z,11Z,14Z,17Z)); Coenzyme A; Cytidine monophosphate; Cytidine triphosphate; Dihydroxyacetone phosphate; Eicosapentaenoyl-CoA; Glycerol 3-phosphate; Hydrogen Ion; LysoPA(18:1(9Z)/0:0); NAD; NADH; Oleoyl-CoA; PA(18:1(9Z)/20:5(5Z,8Z,11Z,14Z,17Z)); PG(16:0/16:0); PGP(18:1(9Z)/20:5(5Z,8Z,11Z,14Z,17Z)); Phosphate; Pyrophosphate; Water